One subsystem of Path2Models BMID000000140483, a genome-scale metabolic model of Yersinia pseudotuberculosis serotype IB (strain PB1/+): 16 reactions and 17 genes.
The model assigns no subsystems; reactions are grouped by the KEGG pathway of their KEGG reaction, so a group may be only a fragment of its pathway. Arrows are two-way because the pipeline did not curate directions.

1. (S)-3-Hydroxybutanoyl-CoA hydro-lyase, EC 4.2.1.-, 4.2.1.116, 4.2.1.17, 4.2.1.55
   H2O + crotonoyl-CoA(4-) ⇌ (S)-3-hydroxybutanoyl-CoA(4-)  (intracellular)
   Genes: YPTS_0283 or YPTS_2733
   KEGG R03026

2. (S)-3-Hydroxybutanoyl-CoA:NAD+ oxidoreductase, EC 1.1.1.157, 1.1.1.211, 1.1.1.35
   H(+) + NADH(2-) + acetoacetyl-CoA(4-) ⇌ (S)-3-hydroxybutanoyl-CoA(4-) + NAD(+)  (intracellular)
   Genes: YPTS_0283 or YPTS_2733
   KEGG R01975

3. 4-Trimethylammoniobutanal:NAD+ 1-oxidoreductase, EC 1.2.1.3, 1.2.1.47
   H2O + NAD(+) + 4-trimethylammoniobutanal ⇌ 2 H(+) + NADH(2-) + 4-(trimethylammonio)butanoate  (intracellular)
   Genes: YPTS_2271
   KEGG R03283

4. Butanoyl-CoA:(acceptor) 2,3-oxidoreductase, EC 1.3.1.44, 1.3.8.1, 1.3.99.2
   H(+) + NADH(2-) + crotonoyl-CoA(4-) ⇌ butanoyl-CoA + NAD(+)  (intracellular)
   Genes: YPTS_0925
   KEGG R01171

5. L-erythro-3,5-diaminohexanoate:NAD+ oxidoreductase (deaminating), EC 1.4.1.11, 1.4.1.-
   H(+) + NADH(2-) + NH4(+) + (5S)-5-amino-3-oxohexanoic acid zwitterion ⇌ (3S,5S)-3,5-diammoniohexanoate + H2O + NAD(+)  (intracellular)
   KEGG R03349

6. (3S)-3,6-Diaminohexanoate 5,6-aminomutase, EC 5.4.3.3
   (3S)-3,6-diammoniohexanoate ⇌ (3S,5S)-3,5-diammoniohexanoate  (intracellular)
   KEGG R03275

7. N6-(L-1,3-Dicarboxypropyl)-L-lysine:NAD+ oxidoreductase, EC 1.5.1.9
   H2O + L-saccharopine + NAD(+) ⇌ H(+) + NADH(2-) + allysine zwitterion + L-glutamate  (intracellular)
   Genes: MetaCyc_GHIH_3572_MONOMER
   KEGG R02313

8. 2-Oxoadipate:lipoamde 2-oxidoreductase(decarboxylating and acceptor-succinylating), EC 1.2.4.2
   2 H(+) + 2-oxoadipate(2-) + Enzyme N6-(lipoyl)lysine ⇌ CO(2) + [Dihydrolipoyllysine-residue succinyltransferase] S-glutaryldihydrolipoyllysine  (intracellular)
   Genes: YPTS_1224
   KEGG R01940

9. Glutaryl-CoA:dihydrolipoamide S-succinyltransferase, EC 2.3.1.61
   dihydrolipoylprotein + glutaryl-CoA(5-) ⇌ CoA + [Dihydrolipoyllysine-residue succinyltransferase] S-glutaryldihydrolipoyllysine  (intracellular)
   Genes: YPTS_1225
   KEGG R02571

10. L-lysine carboxy-lyase (cadaverine-forming), EC 4.1.1.18
   H(+) + L-lysinium(1+) ⇌ CO(2) + cadaverine  (intracellular)
   Genes: MetaCyc_GHIH_1447_MONOMER
   KEGG R00462

11. N2-citryl-N6-acetyl-N6-hydroxy-L-lysine:N6-acetyl-N6-hydroxy-L-lysine ligase (AMP-forming), EC 6.3.2.39
   H(+) + diphosphate(3-) + AMP + aerobactin ⇌ N(6)-acetyl-N(6)-hydroxy-L-lysine zwitterion + ATP + N(2)-citryl-N(6)-acetyl-N(6)-hydroxylysine  (intracellular)
   Genes: YPTS_3401
   KEGG R10091

12. citrate:N6-acetyl-N6-hydroxy-L-lysine ligase (AMP-forming), EC 6.3.2.38
   H(+) + diphosphate(3-) + AMP + N(2)-citryl-N(6)-acetyl-N(6)-hydroxylysine ⇌ citrate + N(6)-acetyl-N(6)-hydroxy-L-lysine zwitterion + ATP  (intracellular)
   Genes: YPTS_3399
   KEGG R10090

13. Acetyl-CoA:N6-hydroxy-L-lysine 6-acetyltransferase, EC 2.3.1.102
   CoA + N(6)-acetyl-N(6)-hydroxy-L-lysine zwitterion ⇌ acetyl-CoA(4-) + N(6)-hydroxy-L-lysine zwitterion  (intracellular)
   Genes: YPTS_3400 or MetaCyc_GHIH_3540_MONOMER
   KEGG R03168

14. L-lysine,NADPH:oxygen oxidoreductase (6-hydroxylating), EC 1.14.13.59
   H2O + N(6)-hydroxy-L-lysine zwitterion + NADP(+) ⇌ dioxygen + NADPH + L-lysinium(1+)  (intracellular)
   Genes: YPTS_1652 or YPTS_3402 or MetaCyc_GHIH_1770_MONOMER or MetaCyc_GHIH_3542_MONOMER
   KEGG R00448

15. L-Lysine 2,3-aminomutase, EC 5.4.3.2
   L-lysinium(1+) ⇌ (3S)-3,6-diammoniohexanoate  (intracellular)
   Genes: MetaCyc_GHIH_531_MONOMER
   KEGG R00461

16. L-3-Aminobutyryl-CoA ammonia-lyase, EC 4.3.1.14
   NH4(+) + crotonoyl-CoA(4-) ⇌ L-3-aminobutanoyl-CoA(3-)  (intracellular)
   KEGG R03030

Genes: YPTS_0283, YPTS_2733, YPTS_1224, YPTS_3399, YPTS_3400, MetaCyc_GHIH_3540_MONOMER, YPTS_1652, YPTS_3402, MetaCyc_GHIH_1770_MONOMER, MetaCyc_GHIH_3542_MONOMER, YPTS_2271, YPTS_1225, YPTS_3401, YPTS_0925, MetaCyc_GHIH_531_MONOMER, MetaCyc_GHIH_1447_MONOMER, MetaCyc_GHIH_3572_MONOMER

Subsystem: Lysine degradation